output_pathwaytools_ec042 (PaulineGHG/aucomana): UDP-N-acetylmuramoyl-pentapeptide biosynthesis II (lysine-containing)
Organism: an organism or community that the file does not name
7 reactions and 8 genes.

- 2 D-alanine + ATP => H+ + D-alanyl-D-alanine + phosphate + ADP in the cytosol. D-alanine:D-alanine ligase A, encoded by (EC042_0093) or (EC042_0413).
- UDP-N-acetyl-α-D-muramoyl-L-alanyl-γ-D-glutamyl-L-lysine + D-alanyl-D-alanine + ATP => H+ + UDP-N-acetyl-α-D-muramoyl-L-alanyl-γ-D-glutamyl-L-lysyl-D-alanyl-D-alanine + phosphate + ADP in the cytosol. UDP-N-acetylmuramoyl-tripeptide--D-alanyl-D-ala ni ne ligase, encoded by EC042_0087.
- L-glutamate <=> D-glutamate in the cytosol. glutamate racemase, encoded by EC042_4342.
- UDP-N-acetyl-α-D-muramoyl-L-alanine + ATP + D-glutamate => UDP-N-acetyl-α-D-muramoyl-L-alanyl-D-glutamate + phosphate + ADP + H+ in the cytosol. UDP-N-acetylmuramoylalanine--D-glutamate ligase, encoded by EC042_0089.
- UDP-N-acetyl-α-D-glucosamine + phosphoenolpyruvate => UDP-N-acetyl-α-D-glucosamine-enolpyruvate + phosphate in the cytosol. UDP-N-acetylglucosamine L-carboxyvinyltransferase, encoded by EC042_3479.
- H+ + NADPH + UDP-N-acetyl-α-D-glucosamine-enolpyruvate => NADP+ + UDP-N-acetyl-α-D-muramate in the cytosol. UDP-N-acetylenolpyruvoylglucosamine reductase, encoded by EC042_4344.
- L-alanine + ATP + UDP-N-acetyl-α-D-muramate => H+ + UDP-N-acetyl-α-D-muramoyl-L-alanine + phosphate + ADP in the cytosol. UDP-N-acetylmuramate:alanine ligase, encoded by EC042_0092.